One subsystem of AGORA 1.03 Enterobacter cloacae EcWSU1, a genome-scale metabolic model of Enterobacter cloacae EcWSU1: 12 reactions and 12 genes.

1. 2 dehydropantoate formaldehyde lyase 3 methyl 2 oxobutanoate forming
   2-Dehydropantoate ⇌ 3-methyl-2-oxobutanoate + formaldehyde  (cytosol)
   Genes: g.23417.CDS.559

2. 3-methyl-2-oxobutanoate hydroxymethyltransferase, EC 2.1.2.11
   3-methyl-2-oxobutanoate + H2O + 5,10-Methylenetetrahydrofolate → 2-Dehydropantoate + 5,6,7,8-Tetrahydrofolate  (cytosol)
   Genes: 1045856.3.peg.732

3. 2 dehydropantoate 2 reductase
   2-Dehydropantoate + H+ + NADPH ⇌ NADP+ + (R)-Pantoate  (cytosol)
   Genes: 1045856.3.peg.1041 or 1045856.3.peg.916

4. pantothenate synthase, EC 6.3.2.1
   beta-alanine + ATP + (R)-Pantoate → AMP + H+ + (R)-Pantothenate + Diphosphate  (cytosol)
   Genes: 1045856.3.peg.731

5. Pantothenate Kinase, EC 2.7.1.33
   ATP + (R)-Pantothenate → D-4-Phosphopantothenate + ADP + H+  (cytosol)
   Genes: 1045856.3.peg.191

6. Phosphopantothenate-Cysteine Ligase, EC 6.3.2, 6.3.2.5
   D-4-Phosphopantothenate + ATP + L-cysteine → N-((R)-4-Phosphopantothenoyl)-L-cysteine + AMP + H+ + Diphosphate  (cytosol)
   Genes: 1045856.3.peg.92

7. Phosphopantothenoylcysteine Decarboxylase, EC 4.1.1.36
   N-((R)-4-Phosphopantothenoyl)-L-cysteine + H+ → CO2 + Pantetheine 4-phosphate  (cytosol)
   Genes: 1045856.3.peg.92

8. Phosphopantetheine Adenylyltransferase (Ec 2.7.7.3)
   ATP + H+ + Pantetheine 4-phosphate → Dephospho-CoA + Diphosphate  (cytosol)
   Genes: 1045856.3.peg.97

9. Dephospho Coenzyme A Kinase, EC 2.7.1.24
   ATP + Dephospho-CoA → ADP + CoA + H+  (cytosol)
   Genes: 1045856.3.peg.699

10. (R)-4-Phosphopantothenate:L-Cysteine Ligase Ec:6.3.2.5
   D-4-Phosphopantothenate + CTP + L-cysteine → N-((R)-4-Phosphopantothenoyl)-L-cysteine + CMP + H+ + Diphosphate  (cytosol)
   Genes: g.23417.CDS.837

11. acyl-carrier protein synthase, EC 2.7.8.7
   apoprotein + CoA → acyl carrier protein + H+ + adenosine 3,5-bismonophosphate(4-)  (cytosol)
   Genes: g.23417.CDS.3107

12. [acyl-carrier-protein] phosphodiesterase, EC 3.1.4.14
   acyl carrier protein + H2O → apoprotein + H+ + Pantetheine 4-phosphate  (cytosol)
   Genes: g.23417.CDS.191

Genes: g.23417.CDS.559, g.23417.CDS.3107, g.23417.CDS.191, 1045856.3.peg.699, 1045856.3.peg.1041, 1045856.3.peg.916, 1045856.3.peg.732, 1045856.3.peg.731, 1045856.3.peg.191, 1045856.3.peg.92, 1045856.3.peg.97, g.23417.CDS.837

Subsystem: CoA synthesis